# Cardiolipin Biosynthesis CL(14:0/a-15:0/22:0/i-22:0) (SMP0299691)

Organism: Mus musculus
Category: Metabolite Pathway / Metabolic

## Description
Cardiolipin (CL) is an important component of the inner mitochondrial membrane where it constitutes about 20% of the total lipid composition. It is essential for the optimal function of numerous enzymes that are involved in mitochondrial energy metabolism (Wikipedia). Cardiolipin biosynthesis occurs mainly in the mitochondria, but there also exists an alternative synthesis route for CDP-diacylglycerol that takes place in the endoplasmic reticulum. This second route may supplement this pathway. All membrane-localized enzymes are coloured dark green in the image. First, dihydroxyacetone phosphate (or glycerone phosphate) from glycolysis is used by the cytosolic enzyme glycerol-3-phosphate dehydrogenase [NAD(+)] to synthesize sn-glycerol 3-phosphate. Second, the mitochondrial outer membrane enzyme glycerol-3-phosphate acyltransferase esterifies an acyl-group to the sn-1 position of sn-glycerol 3-phosphate to form 1-acyl-sn-glycerol 3-phosphate (lysophosphatidic acid or LPA). Third, the enzyme 1-acyl-sn-glycerol-3-phosphate acyltransferase converts LPA into phosphatidic acid (PA or 1,2-diacyl-sn-glycerol 3-phosphate) by esterifying an acyl-group to the sn-2 position of the glycerol backbone. PA is then transferred to the inner mitochondrial membrane to continue cardiolipin synthesis. Fourth, magnesium-dependent phosphatidate cytidylyltransferase catalyzes the conversion of PA into CDP-diacylglycerol. Fifth, CDP-diacylglycerol--glycerol-3-phosphate 3-phosphatidyltransferase synthesizes phosphatidylglycerophosphate (PGP). Sixth, phosphatidylglycerophosphatase and protein-tyrosine phosphatase dephosphorylates PGP to form phosphatidylglycerol (PG). Last, cardiolipin synthase catalyzes the synthesis of cardiolipin by transferring a phosphatidyl group from a second CDP-diacylglycerol to PG. It requires a divalent metal cation cofactor.

## Reactions among these elements
1. Dihydroxyacetone phosphate + NADH => Glycerol 3-phosphate + NAD; catalyst: Glycerol-3-phosphate dehydrogenase [NAD(+)], cytoplasmic (Gpd1)
2. CDP-DG(14:0/18:1(9Z)) + Glycerol 3-phosphate => PGP(14:0/18:1(9Z)) + Cytidine monophosphate; catalyst: CDP-diacylglycerol--glycerol-3-phosphate 3-phosphatidyltransferase, mitochondrial
3. Tetradecanoyl-CoA  + Glycerol 3-phosphate => Coenzyme A + LysoPA(14:0/0:0); catalyst: Glycerol-3-phosphate acyltransferase (Gpam), glycerol-3-phosphate acyltransferase
4. LysoPA(14:0/0:0) + Oleoyl-CoA => Coenzyme A + PA(14:0/18:1(9Z)); catalyst: 1-Acyl-sn-glycerol-3-phosphate acyltransferase epsilon

## Proteins
Glycerol-3-phosphate dehydrogenase [NAD(+)], cytoplasmic (Gpd1, P13707); Glycerol-3-phosphate dehydrogenase [NAD(+)], cytoplasmic (Gpd1, Q5DTS5); 1-Acyl-sn-glycerol-3-phosphate acyltransferase epsilon (Agpat5, Q9D1E8); 1-acyl-sn-glycerol-3-phosphate acyltransferase epsilon (Agpat5, Q8CGN6); Phosphatidate cytidylyltransferase 2 (Cds2, Q99L43); Phosphatidate cytidylyltransferase 2 (Cds2, Q6NSU1); CDP-diacylglycerol--glycerol-3-phosphate 3-phosphatidyltransferase, mitochondrial (Pgs1, Q8BHF7); CDP-diacylglycerol--glycerol-3-phosphate 3-phosphatidyltransferase, mitochondrial (Pgs1, Q8R4R7); Phosphatidylglycerophosphatase and protein-tyrosine phosphatase 1 (Ptpmt1, Q66GT5); Phosphatidylglycerophosphatase and protein-tyrosine phosphatase 1 (Ptpmt1, Q9D622); Glycerol-3-phosphate acyltransferase; Cardiolipin synthase

## Genes in the diagram
Gpam, Crls1

## Metabolites
CDP-DG(14:0/18:1(9Z)); Coenzyme A; Cytidine monophosphate; Cytidine triphosphate; Dihydroxyacetone phosphate; Glycerol 3-phosphate; Hydrogen Ion; LysoPA(14:0/0:0); NAD; NADH; Oleoyl-CoA; PA(14:0/18:1(9Z)); PG(16:0/16:0); PGP(14:0/18:1(9Z)); Phosphate; Pyrophosphate; Tetradecanoyl-CoA ; Water

## References
PMID 3027100, PMID 3755721, PMID 3015943, PMID 1721057, PMID 16682971, PMID 16141072